Organism: Homo sapiens
Category: Metabolic

## Description
A triglyceride (TG, triacylglycerol, TAG, or triacylglyceride) is an ester derived from glycerol and three fatty acids. Triglycerides are the main constituents of body fat in humans and other animals, as well as vegetable fat. They are also present in the blood to enable the bidirectional transference of adipose fat and blood glucose from the liver, and are a major component of human skin oils. (Wikipedia) De novo biosynthesis of triglycerides is also known as the phosphatidic acid pathway, and it is mainly associated with the liver and adipose tissue. All membrane-localized enzymes are coloured dark green in the image. First, dihydroxyacetone phosphate (or glycerone phosphate) from glycolysis is used by the cytosolic enzyme glycerol-3-phosphate dehydrogenase [NAD(+)] to synthesize sn-glycerol 3-phosphate. Second, the mitochondrial outer membrane enzyme glycerol-3-phosphate acyltransferase esterifies an acyl-group to the sn-1 position of sn-glycerol 3-phosphate to form 1-acyl-sn-glycerol 3-phosphate (lysophosphatidic acid or LPA). The next three steps are localized to the endoplasmic reticulum membrane. The enzyme 1-acyl-sn-glycerol-3-phosphate acyltransferase converts LPA into phosphatidic acid (1,2-diacyl-sn-glycerol 3-phosphate) by esterifying an acyl-group to the sn-2 position of the glycerol backbone. Next, magnesium-dependent phosphatidate phosphatase catalyzes the conversion of phosphatidic acid into diacylglycerol. Last, the enzyme diacylglycerol O-acyltransferase synthesizes triacylglycerol from diacylglycerol and a fatty acyl-CoA.

## Proteins
Glycerol-3-phosphate acyltransferase 1, mitochondrial (GPAM, Q9HCL2); Glycerol-3-phosphate dehydrogenase [NAD(+)], cytoplasmic (GPD1, P21695); 1-acyl-sn-glycerol-3-phosphate acyltransferase alpha (AGPAT1, Q99943); Diacylglycerol O-acyltransferase 1 (DGAT1, O75907); Phosphatidate phosphatase LPIN1 (LPIN1, Q14693)

## Metabolites
Anteisotridecanoyl-CoA; Coenzyme A; DG(21:0/a-13:0/0:0); Dihydroxyacetone phosphate; Glycerol 3-phosphate; Heneicosanoyl-CoA; Hydrogen Ion; LPA(21:0/0:0); NAD; NADH; Nonadecanoyl-CoA; PA(21:0/a-13:0); Phosphate; TG(21:0/a-13:0/19:0); Water

## Steps
1. NADH + Dihydroxyacetone phosphate + Hydrogen Ion => NAD + Glycerol 3-phosphate; catalysed by Glycerol-3-phosphate dehydrogenase [NAD(+)], cytoplasmic (GPD1)
2. Heneicosanoyl-CoA + Glycerol 3-phosphate => Coenzyme A + LPA(21:0/0:0); catalysed by Glycerol-3-phosphate acyltransferase 1, mitochondrial (GPAM)
3. Anteisotridecanoyl-CoA + LPA(21:0/0:0) => Coenzyme A + PA(21:0/a-13:0); catalysed by 1-acyl-sn-glycerol-3-phosphate acyltransferase alpha (AGPAT1)
4. Water + PA(21:0/a-13:0) => DG(21:0/a-13:0/0:0) + Phosphate; catalysed by Phosphatidate phosphatase LPIN1 (LPIN1)
5. DG(21:0/a-13:0/0:0) + Nonadecanoyl-CoA => Coenzyme A + TG(21:0/a-13:0/19:0); catalysed by Diacylglycerol O-acyltransferase 1 (DGAT1)

## Linked pathways
Glycolysis via Dihydroxyacetone phosphate

## References
PMID 18238778, PMID 21873652, PMID 16214399, PMID 8944226, PMID 24549054, PMID 7772607, PMID 14702039, PMID 17974005

Pathway: De Novo Triacylglycerol Biosynthesis TG(21:0/a-13:0/19:0) (SMP0035526, PW036428)